SRR9275007.asm1 (Gibbons-Lab/2021_microbiome_course_data): Pyruvate metabolism
Organism: an organism or community that the file does not name
12 reactions and 16 genes.
The model file names no subsystems; reactions are grouped by the subsystem or pathway that their identifiers have in BiGG, VMH, KEGG or MetaCyc, so a group may be only a fragment of its pathway.

1. Acetate kinase, EC 2.7.2.1, 2.7.2.15
   Acetate + ATP ⇌ Acetyl phosphate + ADP  (cytosol)
   Genes: k141_46_184 or k141_46_51

2. Phosphotransacetylase, EC 2.3.1.8
   Acetyl-CoA + Phosphate ⇌ Acetyl phosphate + CoA  (cytosol)
   Genes: k141_46_185

3. Alcohol dehydrogenase (L-lactaldehyde), EC 1.1.1.21, 1.1.1.6, 1.1.1.78
   L-Lactaldehyde + NAD+ ⇌ H+ + Methylglyoxal + NADH  (cytosol)
   Genes: k141_21_57 or k141_32_55 or k141_46_43

4. PANO
   H2O + Methylglyoxal + NAD+ → 2 H+ + NADH + Pyruvate  (cytosol)
   Genes: k141_46_31

5. Pyruvate formate lyase, EC 2.3.1.54
   CoA + Pyruvate → Acetyl-CoA + Formate  (cytosol)
   Genes: k141_1_12 or (k141_1_11 and k141_1_12)

6. Acetaldehyde dehydrogenase (acetylating), EC 1.2.1.10
   Acetaldehyde + CoA + NAD+ ⇌ Acetyl-CoA + H+ + NADH  (cytosol)
   Genes: k141_32_59

7. Aldose reductase (acetol)
   Acetol cytosol + H+ + NADPH → (S)-Propane-1,2-diol + NADP+  (cytosol)
   Genes: k141_32_59 or k141_45_45

8. D-Lactaldehyde NAD+ oxidoreductase (glutathione-formylating)
   Reduced glutathione + D-Lactaldehyde + NAD+ ⇌ H+ + (R)-S-Lactoylglutathione + NADH  (cytosol)
   Genes: k141_21_57 or k141_32_55

9. Lactate racemase, EC 5.1.2.1
   L-Lactate ⇌ D-Lactate  (cytosol)
   Genes: k141_45_29

10. Sodium transport out via ABC system, EC 3.6.3.15, 3.6.3.7
   ATP [cytosol] + H2O [cytosol] + Sodium [cytosol] → ADP [cytosol] + H+ [cytosol] + Sodium [extracellular space] + Phosphate [cytosol]
   Genes: k141_32_155

11. Alcohol dehydrogenase  reverse rxn  acetaldehyde   ethanol, EC 1.1.1.1, 1.1.1.71
   Acetaldehyde + H+ + NADH ⇌ Ethanol + NAD+  (cytosol)
   Genes: k141_21_57 or k141_32_151 or k141_32_55 or k141_46_66

12. Alcohol dehydrogenase (ethanol), EC 1.1.1.1, 1.1.1.71
   Ethanol + NAD+ ⇌ Acetaldehyde + H+ + NADH  (cytosol)
   Genes: k141_21_57 or k141_32_151 or k141_32_182 or k141_32_55 or k141_32_59 or k141_46_66